One subsystem of Genome-scale model of Yarrowia lipolytica W29 (yhong075-sketch/iyali26_gem), a genome-scale metabolic model of Yarrowia lipolytica: 3 reactions and 5 genes.

reaction | equation | compartment | EC | gene rule | PMID
hydrogen peroxide reductase (thioredoxin) | hydrogen peroxide + TRX1 => 2 H2O + TRX1-disulphide | cytoplasm | 1.11.1.24 | YALI1_B19932g [YALI1B19932g] and YALI1_F02309g [YALI1F02309g] | -
hydrogen peroxide reductase (thioredoxin) | hydrogen peroxide + TRX1 => 2 H2O + TRX1-disulphide | mitochondria | 1.11.1.16, 1.11.1.15 | (YALI1_F11583g [YALI1F11583g] and YALI1_F02309g [YALI1F02309g]) or YALI1_E27791g [YALI1E27791g] | -
hydrogen peroxide reductase (thioredoxin) | hydrogen peroxide + TRX1 => 2 H2O + TRX1-disulphide | peroxisome | 1.11.1.16, 1.11.1.15 | COBRAProtein432 [YALI1E30028g] and YALI1_F02309g [YALI1F02309g] | -

Genes: YALI1_B19932g, YALI1_F02309g, YALI1_F11583g, YALI1_E27791g, COBRAProtein432

Subsystem: Thioredoxin